Reactions with no subsystem in an organism or community that the file does not name
Subsystem of CP026386 (sDiegoMart/coralme), a genome-scale metabolic model of an organism or community that the file does not name. It holds 106 reactions and 100 genes.

reaction | equation | compartment | EC | gene rule | PMID
ADK1irr | ATP + AMP -> 2 ADP | cytosol | 2.7.4.3 | G_PA14_16700 | -
G6PDH2rirr | NADP+ + D-Glucose 6-phosphate -> H+ + NADPH + 6-phospho-D-glucono-1,5-lactone | cytosol | 1.1.1.49, 1.1.1.363 | G_PA14_23070 or G_PA14_71800 | -
GLUDyirr | L-Glutamate + H2O + NADP+ -> Ammonium + H+ + NADPH + 2-Oxoglutarate | cytosol | 1.4.1.4 | G_PA14_60710 | -
PSERTr | L-Glutamate + 3-Phosphohydroxypyruvate <-> 2-Oxoglutarate + O-Phospho-L-serine | cytosol | 2.6.1.52 | G_PA14_23270 | -
AKGDHPYO | H+ + CoA + 2-Oxoglutarate + pyocyanin -> CO2 + Succinyl-CoA + reduced pyocyanin | cytosol | 1.8.1.4, 1.2.4.2, 2.3.1.61 | G_PA14_63850 and G_PA14_44010 and G_PA14_44000 | -
rxn11546 | Glycine + 2 pyocyanin <-> CO2 + HCN + 2 reduced pyocyanin | cytosol | 1.4.99.5 | G_PA14_36330 and G_PA14_36320 and G_PA14_36310 | -
SUCOASr | ATP + CoA + Succinate <-> ADP + Phosphate + Succinyl-CoA | cytosol | 6.2.1.5 | G_PA14_43950 and G_PA14_43940 | -
OXACT | Succinyl-CoA + Oxalate <-> Succinate + Oxalyl-CoA | cytosol | - | - | -
AGODH | CoA + NADP+ + Glyoxylate <-> H+ + NADPH + Oxalyl-CoA | cytosol | - | - | -
AKGDHPCA | H+ + CoA + 2-Oxoglutarate + phenazine-1-carboxylic acid -> CO2 + Succinyl-CoA + reduced phenazine-1-carboxylic acid | cytosol | 1.8.1.4, 1.2.4.2, 2.3.1.61 | G_PA14_63850 and G_PA14_44010 and G_PA14_44000 | -
Glutaredoxin reductase | 2 Reduced glutathione + Glutaredoxin (oxidized) -> Oxidized glutathione + Glutaredoxin (reduced) | cytosol | 1.8.4.2 | G_PA14_67740 | -
LLEUDrirr | H2O + NAD+ + L-Leucine -> Ammonium + H+ + NADH + 4-Methyl-2-oxopentanoate | cytosol | 1.4.1.9 | G_PA14_19870 | -
PRPPSirr | ATP + Alpha-D-Ribose 5-phosphate -> H+ + AMP + 5-Phospho-alpha-D-ribose 1-diphosphate | cytosol | 2.7.6.1 | G_PA14_61770 | -
TDSK_PA | ATP + Lipid A Disaccharide <-> ADP + H+ + Pseudomonas aeruginosa Lipid A precursor | cytosol | 2.7.1.130 | G_PA14_25510 | -
Pseudomonas lipid A reaction 2 | 2 Dodecanoyl-ACP (n-C12:0ACP) + Pseudomonas aeruginosa Lipid A precursor <-> 2 Acyl carrier protein + 2,3,2'3'-Tetrakis(beta-hydroxymyristoyl)-D-glucosaminyl-1,6-beta-D-glucosamine 1,4'-bisphosphate | cytosol | 2.3.1.241 | G_PA14_00120 or G_PA14_22050 | -
3-deoxy-D-manno-octulosonic acid transferase | 2,3,2'3'-Tetrakis(beta-hydroxymyristoyl)-D-glucosaminyl-1,6-beta-D-glucosamine 1,4'-bisphosphate + CMP-3-deoxy-D-manno-octulosonate <-> H+ + CMP + Pseudomonas aeruginosa KDO-lipidA | cytosol | 2.4.99.13, 2.4.99.14, 2.4.99.15, 2.4.99.12 | G_PA14_65960 | -
3-deoxy-D-manno-octulosonic acid transferase | CMP-3-deoxy-D-manno-octulosonate + Pseudomonas aeruginosa KDO-lipidA <-> H+ + CMP + Pseudomonas aeruginosa KDO2-lipidA | cytosol | 2.4.99.13, 2.4.99.14, 2.4.99.15, 2.4.99.12 | G_PA14_65960 | -
rPY00222 | 2 H+ + ADP-L-glycero-D-manno-heptose + Pseudomonas aeruginosa KDO2-lipidA -> ADP + PA core1 - lipidA | cytosol | - | G_PA14_66240 | -
rPY00221 | 2 H+ + ADP-L-glycero-D-manno-heptose + PA core1 - lipidA -> ADP + PA core2 - lipidA | cytosol | - | G_PA14_66250 | -
alpha 1,3-glucosyltransferase | UDPgalactose + PA core2 - lipidA -> UDP + PA core3 - lipidA | cytosol | 2.4.1.- | G_PA14_66230 | -
alpha 1,3-glucosyltransferase | 3 UDPglucose + PA core3 - lipidA -> 3 UDP + PA core4 - lipidA | cytosol | 2.4.1.- | G_PA14_66230 | -
L-rhamnotransferase | 2 DTDP-L-rhamnose + PA core4 - lipidA -> 2 DTDP + PA core5 - lipidA | cytosol | - | - | -
b-D-glucosyltransferase | UDPglucose + PA core5 - lipidA -> UDP + PA core6 - lipidA | cytosol | 2.4.1.- | G_PA14_66230 | -
Pseudomonas aeruginosa LPS lumped 2,4,and 6 heptokinases | 3 ATP + PA core6 - lipidA -> 3 ADP + 3 H+ + PA core7 - lipidA | cytosol | 2.7.1.- | G_PA14_66220 and G_PA14_66210 | -
Pseudomonas aeruginosa LPS lumped L-ala and CONH2 addition reaction | L-Alanine + Carbamoyl phosphate + PA core7 - lipidA -> Phosphate + H2O + Pseudomonas aeruginosa LPS core + KDO2-lipidA | cytosol | - | - | -
Pseudomonas aeruginosa LPS A-band synthesis | rha4glcnacppund + Pseudomonas aeruginosa LPS core + KDO2-lipidA -> Undecaprenyl diphosphate + Pseudomonas aeruginosa A-band lipopolysaccharide | cytosol | - | - | -
Peptidoglycan subunit synthesis | Undecaprenyl-diphospho-N-acetylmuramoyl-(N-acetylglucosamine)-L-ala-D-glu-meso-2,6-diaminopimeloyl-D-ala-D-ala <-> Undecaprenyl diphosphate + peptido_pa | cytosol | 2.4.1.129 | G_PA14_12060 or G_PA14_57425 or G_PA14_62200 | -
Changed stoichiometry from original (RNA, Glycogen, Formula Wts), scaled | 70.4959 ATP + 0.188682 L-Glutamate + 66.0235 H2O + 0.000197197 CoA + 0.0440332 Phosphatidylethanolamine (dihexadecanoyl, n-C16:0) + 0.0186792 Phosphatidylethanolamine (dihexadec-9enoyl, n-C16:1) + 0.00190522 Phosphatidylethanolamine (dioctadecanoyl, n-C18:0) + 0.0627923 Phosphatidylethanolamine (dioctadec-11-enoyl, n-C18:1) + 0.011562 Phosphatidylglycerol (dihexadecanoyl, n-C16:0) + 0.00349713 Phosphatidylglycerol (dihexadec-9-enoyl, n-C16:1) + 0.000388243 Phosphatidylglycerol (dioctadecanoyl, n-C18:0) + 0.0106414 Phosphatidylglycerol (dioctadec-11-enoyl, n-C18:1) + 0.161058 GTP + 0.54511 L-Leucine + 0.23376 L-Aspartate + 0.511459 L-Alanine + 0.266984 L-Glutamine + 0.0442179 L-Cysteine + 0.243866 L-Serine + 0.185158 L-Threonine + 0.095543 L-Histidine + 0.000262925 Thiamine diphosphate + 0.161116 CTP + 0.0127329 DATP + 0.0250501 DGTP + 0.0760532 Putrescine + 0.367824 Glycine + 0.0904991 L-Methionine + 0.116304 L-Asparagine + 0.334718 L-Arginine + 0.22318 L-Proline + 0.12681 L-Lysine + 0.155476 L-Phenylalanine + 0.183382 L-Isoleucine + 0.0818728 UTP + 0.0250501 DCTP + 0.000262925 5,10-Methylenetetrahydrofolate + 0.0127329 DTTP + 0.0656049 L-Tryptophan + 0.300757 L-Valine + 0.111113 L-Tyrosine + 0.181524 Glycogen + 0.000262925 Ubiquinol-9 + 0.0629017 peptido_pa + 0.00125238 pe170cyc + 0.00278455 pe190cyc + 0.000729427 pg170cyc + 0.00145885 pg190cyc + 0.000494264 clpn170cyc + 0.000900876 clpn190cyc + 0.000262925 [2Fe-2S] iron-sulfur cluster + 0.0218083 Pseudomonas aeruginosa LPS core + KDO2-lipidA + 0.00723622 Cardiolipin (tetrahexadecanoyl, n-C16:0) + 0.00383481 Cardiolipin (tetrahexadec-9-enoyl, n-C16:1) + 0.000348176 Cardiolipin (tetraoctadecanoyl, n-C18:0) + 0.0109469 Cardiolipin (tetraoctadec-11-enoyl, n-C18:1) -> 70.4139 ADP + 70.4139 Phosphate + 70.4139 H+ + 0.561556 Diphosphate | cytosol | - | - | -
Changed stoichiometry from original (RNA, Glycogen, Formula Wts), scaled | 70.4959 ATP + 0.188682 L-Glutamate + 66.0235 H2O + 0.000197197 CoA + 0.044065 Phosphatidylethanolamine (dihexadecanoyl, n-C16:0) + 0.0186926 Phosphatidylethanolamine (dihexadec-9enoyl, n-C16:1) + 0.0019066 Phosphatidylethanolamine (dioctadecanoyl, n-C18:0) + 0.0628377 Phosphatidylethanolamine (dioctadec-11-enoyl, n-C18:1) + 0.0115703 Phosphatidylglycerol (dihexadecanoyl, n-C16:0) + 0.00349966 Phosphatidylglycerol (dihexadec-9-enoyl, n-C16:1) + 0.000388524 Phosphatidylglycerol (dioctadecanoyl, n-C18:0) + 0.0106491 Phosphatidylglycerol (dioctadec-11-enoyl, n-C18:1) + 0.161058 GTP + 0.54511 L-Leucine + 0.23376 L-Aspartate + 0.511459 L-Alanine + 0.266984 L-Glutamine + 0.0442179 L-Cysteine + 0.243866 L-Serine + 0.185158 L-Threonine + 0.095543 L-Histidine + 0.161116 CTP + 0.0127329 DATP + 0.0250501 DGTP + 0.0760532 Putrescine + 0.367824 Glycine + 0.0904991 L-Methionine + 0.116304 L-Asparagine + 0.334718 L-Arginine + 0.22318 L-Proline + 0.12681 L-Lysine + 0.155476 L-Phenylalanine + 0.183382 L-Isoleucine + 0.0818728 UTP + 0.0250501 DCTP + 0.000262925 5,10-Methylenetetrahydrofolate + 0.0127329 DTTP + 0.0656049 L-Tryptophan + 0.300757 L-Valine + 0.111113 L-Tyrosine + 0.181524 Glycogen + 0.000262925 Ubiquinol-9 + 0.0629017 peptido_pa + 0.00125329 pe170cyc + 0.00278656 pe190cyc + 0.000729953 pg170cyc + 0.00145991 pg190cyc + 0.000494621 clpn170cyc + 0.000901526 clpn190cyc + 0.000262925 [2Fe-2S] iron-sulfur cluster + 0.0218083 Pseudomonas aeruginosa LPS core + KDO2-lipidA + 0.00724145 Cardiolipin (tetrahexadecanoyl, n-C16:0) + 0.00383758 Cardiolipin (tetrahexadec-9-enoyl, n-C16:1) + 0.000348428 Cardiolipin (tetraoctadecanoyl, n-C18:0) + 0.0109548 Cardiolipin (tetraoctadec-11-enoyl, n-C18:1) -> 70.4139 ADP + 70.4139 Phosphate + 70.4139 H+ + 0.561556 Diphosphate | cytosol | - | - | -
COBK1 | ATP + H+ + Adenosyl cobinamide -> ADP + Adenosyl-cobinamide phosphate | cytosol | 2.7.7.62, 2.7.1.156 | G_PA14_47680 | -
COBK2 | H+ + GTP + Adenosyl cobinamide -> GDP + Adenosyl-cobinamide phosphate | cytosol | 2.7.7.62, 2.7.1.156 | G_PA14_47680 | -
2-octaprenylphenol hydroxylase | 0.5 O2 + 2-nonaprenylphenol -> 2-nonaprenyl-6-hydroxyphenol | cytosol | - | G_PA14_66920 | -
Dimethyladenosine transferase | S-Adenosyl-L-methionine + 2-nonaprenyl-6-hydroxyphenol <-> H+ + S-Adenosyl-L-homocysteine + 2-nonaprenyl-6-methoxyphenol | cytosol | 2.1.1.222, 2.1.1.64 | G_PA14_23220 | -
2-octaprenyl-6-methoxyphenol hydroxylase | 0.5 O2 + 2-nonaprenyl-6-methoxyphenol -> 2-nonaprenyl-6-methoxy-1,4-benzoquinol | cytosol | 1.14.13.- | G_PA14_68980 | -
Ubiquinone biosynthesis methyltransferase COQ5, mitochondrial | S-Adenosyl-L-methionine + 2-nonaprenyl-6-methoxy-1,4-benzoquinol <-> H+ + S-Adenosyl-L-homocysteine + 2-nonaprenyl-3-methyl-6-methoxy-1,4-benzoquinol | cytosol | 2.1.1.201, 2.1.1.163 | G_PA14_66900 | -
rxn12880 | 0.5 O2 + 2-nonaprenyl-3-methyl-6-methoxy-1,4-benzoquinol -> 3-Demethylubiquinol-9 | cytosol | 1.14.13.- | G_PA14_08400 or G_PA14_68955 | -
rxn12880_pphn | NAD+ + Prephenate + 2-nonaprenyl-3-methyl-6-methoxy-1,4-benzoquinol -> NADH + CO2 + Phenylpyruvate + 3-Demethylubiquinol-9 | cytosol | - | G_PA14_13290 and G_PA14_13300 | -
2-octaprenyl-6-methoxyphenol hydroxylase | NAD+ + Prephenate + 2-nonaprenyl-6-methoxyphenol -> NADH + CO2 + Phenylpyruvate + 2-nonaprenyl-6-methoxy-1,4-benzoquinol | cytosol | - | G_PA14_13290 and G_PA14_13300 | -
(E)-octaprenyl-diphosphate:isopentenyl-diphosphate | Isopentenyl diphosphate + All-trans-Octaprenyl diphosphate -> Diphosphate + Solanesyl diphosphate | cytosol | 2.5.1.90 | G_PA14_60470 | -
rPY00162 | Cis-hexadec-9-enoyl-[acyl-carrier protein] (n-C16:1) + 1-hexadecanoyl-sn-glycerol 3-phosphate -> Acyl carrier protein + pa160161 | cytosol | 2.3.1.51 | G_PA14_00060 or G_PA14_31750 | -
rPY00163 | H+ + CTP + pa160161 -> Diphosphate + CDP-pa160161 | cytosol | 2.7.7.41 | G_PA14_17120 or G_PA14_31760 | -
rPY00164 | L-Serine + CDP-pa160161 -> H+ + CMP + ps160161 | cytosol | 2.7.8.8 | G_PA14_62120 | -
rPY00165 | H+ + ps160161 -> CO2 + pe160161 | cytosol | 4.1.1.65 | G_PA14_65500 | -
rPY00166 | S-Adenosyl-L-methionine + pe160161 -> H+ + pe170cyc | cytosol | - | - | -
rPY00172 | Glycerol 3-phosphate + CDP-pa160161 -> H+ + CMP + pgp160161 | cytosol | 2.7.8.5 | G_PA14_31700 or G_PA14_30670 | -
rPY00173 | H2O + pgp160161 -> Phosphate + pg160161 | cytosol | 3.1.3.27 | G_PA14_11470 | -
rPY00174 | S-Adenosyl-L-methionine + pg160161 -> H+ + pg170cyc | cytosol | - | - | -
rPY00184 | 2 pg160161 -> Glycerol + clpn160161 | cytosol | 2.7.8.- | G_PA14_36690 or G_PA14_71220 | -
rPY00180 | S-Adenosyl-L-methionine + 2 clpn160161 -> 2 H+ + clpn170cyc | cytosol | - | - | -
cardiolipin synthase (periplasmic, n-C16:0) | 2 Phosphatidylglycerol (dihexadecanoyl, n-C16:0) <-> Glycerol + Cardiolipin (tetrahexadecanoyl, n-C16:0) | cytosol | 2.7.8.- | G_PA14_36690 or G_PA14_71220 | -
cardiolipin synthase (periplasmic, n-C16:1) | 2 Phosphatidylglycerol (dihexadec-9-enoyl, n-C16:1) <-> Glycerol + Cardiolipin (tetrahexadec-9-enoyl, n-C16:1) | cytosol | 2.7.8.- | G_PA14_36690 or G_PA14_71220 | -
cardiolipin synthase (periplasmic, n-C18:0) | 2 Phosphatidylglycerol (dioctadecanoyl, n-C18:0) <-> Glycerol + Cardiolipin (tetraoctadecanoyl, n-C18:0) | cytosol | 2.7.8.- | G_PA14_36690 or G_PA14_71220 | -
cardiolipin synthase (periplasmic, n-C18:1) | 2 Phosphatidylglycerol (dioctadec-11-enoyl, n-C18:1) <-> Glycerol + Cardiolipin (tetraoctadec-11-enoyl, n-C18:1) | cytosol | 2.7.8.- | G_PA14_36690 or G_PA14_71220 | -
rPY00167 | Cis-octadec-11-enoyl-[acyl-carrier protein] (n-C18:1) + 1-octadecanoyl-sn-glycerol 3-phosphate -> Acyl carrier protein + pa180181 | cytosol | 2.3.1.51 | G_PA14_00060 or G_PA14_31750 | -
rPY00168 | H+ + CTP + pa180181 -> Diphosphate + CDP-pa180181 | cytosol | 2.7.7.41 | G_PA14_17120 or G_PA14_31760 | -
rPY00169 | L-Serine + CDP-pa180181 -> H+ + CMP + ps180181 | cytosol | 2.7.8.8 | G_PA14_62120 | -
rPY00170 | H+ + ps180181 -> CO2 + pe180181 | cytosol | 4.1.1.65 | G_PA14_65500 | -
rPY00171 | S-Adenosyl-L-methionine + pe180181 -> H+ + pe190cyc | cytosol | - | - | -
rPY00175 | Glycerol 3-phosphate + CDP-pa180181 -> H+ + CMP + pgp180181 | cytosol | 2.7.8.5 | G_PA14_31700 or G_PA14_30670 | -
rPY00176 | H2O + pgp180181 -> Phosphate + pg180181 | cytosol | 3.1.3.27 | G_PA14_11470 | -
rPY00177 | S-Adenosyl-L-methionine + pg180181 -> H+ + pg190cyc | cytosol | - | - | -
rPY00183 | 2 pg180181 -> Glycerol + clpn180181 | cytosol | 2.7.8.- | G_PA14_36690 or G_PA14_71220 | -
rPY00182 | S-Adenosyl-L-methionine + 2 clpn180181 -> 2 H+ + clpn190cyc | cytosol | - | - | -
S-2-hydroxylauroyl-ACP synthase | 0.5 O2 + Dodecanoyl-ACP (n-C12:0ACP) -> 2-hydroxydodecanoyl-[acyl-carrier protein] | cytosol | 1.14.11.- | G_PA14_58550 or G_PA14_52150 | -
rJB00263 | H+ + NADH + Ubiquinone-9 -> NAD+ + Ubiquinol-9 | cytosol | 1.6.99.3 | G_PA14_58870 | -
rJB00265 | H+ + NADPH + Ubiquinone-9 -> NADP+ + Ubiquinol-9 | cytosol | 1.6.5.5, 1.6.5.2 | G_PA14_00250 | -
rJB00262 | L-Malate + Ubiquinone-9 -> Oxaloacetate + Ubiquinol-9 | cytosol | 1.1.5.4 | G_PA14_19470 or G_PA14_61400 | -
rJB00261 | L-Lactate + Ubiquinone-9 -> Pyruvate + Ubiquinol-9 | cytosol | 1.1.2.3 | G_PA14_63090 | -
rJB00259i | (S)-Dihydroorotate + Ubiquinone-9 -> Orotate + Ubiquinol-9 | cytosol | 1.3.5.2 | G_PA14_24640 | -
2-Methyl-3-oxopropanoate:NAD+ oxidoreductase (CoA-propanoylating) | NAD+ + CoA + 3-Oxo-2-methylpropanoate <-> NADH + CO2 + Propanoyl-CoA | cytosol | 1.2.1.18, 1.2.1.27 | G_PA14_01600 | -
choline dehydrogenase (FAD-dependent) | FAD + Choline <-> FADH2 + Betaine aldehyde | cytosol | 1.1.99.1 | G_PA14_70940 or G_PA14_04780 or G_PA14_16390 | -
TRSARrirr | H+ + NADH + 2-Hydroxy-3-oxopropanoate -> NAD+ + (R)-Glycerate | cytosol | 1.1.1.60 | G_PA14_45020 | -
FDHr | NAD+ + Formate <-> NADH + CO2 | cytosol | 1.2.1.2 | G_PA14_63605 and G_PA14_63580 and G_PA14_63570 and G_PA14_63550 | -
VALDHrirr | H2O + NAD+ + L-Valine -> Ammonium + H+ + NADH + 3-Methyl-2-oxobutanoate | cytosol | 1.4.1.9 | G_PA14_19870 | -
2,4-dienoyl-CoA reductase (C8) | H+ + NADPH + trans,trans-2,3,4,5-tetradehydroacyl-CoA (C8) <-> NADP+ + Trans-2,3-didehydroacyl-CoA (C8) | cytosol | 1.3.1.34 | G_PA14_24170 | -
sarcosine:oxygen oxidoreductase (deaminating) | H2O + O2 + Sarcosine -> Hydrogen peroxide + Glyoxylate + Methanamine | cytosol | 2.1.1.61, 1.1.5.3, 1.4.3.-, 1.4.3.19, 1.4.99.6, 1.4.99.5 | G_PA14_51040 or G_PA14_60270 or G_PA14_44260 or G_PA14_19770 or G_PA14_28180 or G_PA14_06960 or G_PA14_44210 or G_PA14_19400 or G_PA14_70100 or G_PA14_36310 | -
rJB00279_new | H+ + NADPH + 2-Dehydro-D-gluconate <-> NADP+ + D-Gluconate | cytosol | 1.1.1.215 | G_PA14_13500 | -
SUCD4i | FADH2 + Ubiquinone-8 -> FAD + Ubiquinol-8 | cytosol | 1.5.5.1 | G_PA14_25880 and G_PA14_25860 and G_PA14_25840 | -
SUCD4i_q9 | FADH2 + Ubiquinone-9 -> FAD + Ubiquinol-9 | cytosol | 1.5.5.1 | G_PA14_25880 and G_PA14_25860 and G_PA14_25840 | -
D-Mannose-6-phosphate ketol-isomerase | D-Mannose 6-phosphate <-> D-Fructose 6-phosphate | cytosol | 2.7.7.13, 5.3.1.8 | G_PA14_71970 or G_PA14_18380 | -
GLYCOX2_PA | O2 + Glycine -> Hydrogen peroxide + H+ + Dehydroglycine | cytosol | 1.4.3.19 | G_PA14_60270 | -
THZPSN3_PA | ATP + 3 H+ + NADPH + 1-deoxy-D-xylulose 5-phosphate + Dehydroglycine + IscS with bound sulfur -> 2 H2O + NADP+ + AMP + Diphosphate + IscS sulfur acceptor protein + 2-[(2R,5Z)-2-Carboxy-4-methylthiazol-5(2H)-ylidene]ethyl phosphate | cytosol | 2.8.1.10 | G_PA14_67580 and G_PA14_04980 | -
TENI | 2-[(2R,5Z)-2-Carboxy-4-methylthiazol-5(2H)-ylidene]ethyl phosphate -> 2-(2-Carboxy-4-methylthiazol-5-yl)ethyl phosphate | cytosol | - | - | -
TMPPP_PA | 2-Methyl-4-amino-5-hydroxymethylpyrimidine diphosphate + 2-(2-Carboxy-4-methylthiazol-5-yl)ethyl phosphate -> H+ + Diphosphate + CO2 + Thiamin monophosphate | cytosol | 2.5.1.3 | G_PA14_12400 | -
THMPPi | H2O + Thiamin monophosphate -> Phosphate + Thiamin | cytosol | 3.1.3.1, 3.6.1.- | G_PA14_65420 | -
GLYCOX1_PA | H2O + H+ + Dehydroglycine -> Ammonium + Glyoxylate | cytosol | 1.4.3.19 | G_PA14_60270 | -
ALCD1_ros | Hydrogen peroxide + Methanol -> 2 H2O + Formaldehyde | cytosol | 1.11.1.6 | G_PA14_09150 or G_PA14_36810 | -
GLBOX | H2O + FAD + Glycine betaine <-> Formaldehyde + FADH2 + N,N-Dimethylglycine | cytosol | - | G_PA14_71410 and G_PA14_71420 | -
RDXRx | H+ + NAD+ + 2 Rubredoxin reduced -> NADH + 2 Rubredoxin oxidized | cytosol | 1.18.1.1 | (G_PA14_70620 and G_PA14_70630) or (G_PA14_70620 and G_PA14_70630) | -
RDXRy | H+ + NADP+ + 2 Rubredoxin reduced -> NADPH + 2 Rubredoxin oxidized | cytosol | 1.18.1.1 | (G_PA14_70620 and G_PA14_70630) or (G_PA14_70620 and G_PA14_70630) | -
BKACEr | Acetyl-CoA + 3 dehydrocarnitine <-> Acetoacetate + Glycine betaine coenzyme A | cytosol | - | G_PA14_71150 | -
NODOx2 | H+ + NADPH + 2 Nitric oxide -> H2O + NADP+ + Nitrous oxide | cytosol | 1.14.12.17 | G_PA14_29640 | -
NODOy2 | H+ + NADH + 2 Nitric oxide -> H2O + NAD+ + Nitrous oxide | cytosol | 1.14.12.17 | G_PA14_29640 | -
2-octaprenylphenol hydroxylase | NAD+ + Prephenate + 2-nonaprenylphenol -> NADH + CO2 + Phenylpyruvate + 2-nonaprenyl-6-hydroxyphenol | cytosol | - | G_PA14_13290 and G_PA14_13300 | -
NADHPYO | H+ + NADH + pyocyanin -> NAD+ + reduced pyocyanin | cytosol | - | - | -
poly(3-hydroxyalkanoic acid) synthase | 2 (S)-3-Hydroxydecanoyl-CoA <-> CoA + beta-hydroxydecanoyl-beta-hydroxydecanoyl-S-CoA | cytosol | 2.3.1.- | G_PA14_66820 or G_PA14_66840 | -
unknown enzyme | H2O + beta-hydroxydecanoyl-beta-hydroxydecanoyl-S-CoA <-> H+ + CoA + 3-hydroxydecanoyl-3-hydroxydecanoate | cytosol | - | - | -
NADPHPYO | H+ + NADPH + pyocyanin -> NADP+ + reduced pyocyanin | cytosol | - | - | -
UDP-N-acetyl-mannosamine aminase | Ammonium + UDP-N-acetyl-D-mannosamine <-> H+ + UDP-N-acetyl-D-mannosamine-3-N | cytosol | - | - | -
UDP-N-acetyl-mannosamine (2NAc3N) acid (CH3C=NH) addase | UDP-N-acetyl-D-mannosamine (2NAc3N) acid -> UDP-N-acetyl-D-mannosamine (2NAc(CH3C=NH)) acid | cytosol | - | - | -
rJB00277 | H+ + NAD+ + UDP-N-acetyl-D-galactosamine <-> H2O + NADH + UDP-N-acetyl fucosamine | cytosol | - | G_PA14_23450 | -
Fuc2NAc-PP-undecap synthesis | Undecaprenyl phosphate + UDP-N-acetyl fucosamine <-> UMP + Fuc2NAc-PP-Undecaprenyl | cytosol | 2.4.1.- | G_PA14_23460 | -
PYOO2exNET | 0.935 O2 + reduced pyocyanin -> 0.71 H2O + 0.58 H+ + 0.58 O2- + pyocyanin | extracellular space | - | - | -
SPODMex | 2 H+ + 2 O2- -> O2 + H2O2 | extracellular space | - | - | -
G3PD2i | H+ + NADPH + Dihydroxyacetone phosphate -> NADP+ + Glycerol 3-phosphate | cytosol | 1.1.1.94 | G_PA14_43640 | -
rJB00260 | Glycerol 3-phosphate + Ubiquinone-9 -> Dihydroxyacetone phosphate + Ubiquinol-9 | cytosol | 1.1.5.3 | G_PA14_17930 | -